Methylglyoxal Metabolism in Bdellovibrio bacteriovorus R0
Subsystem of EMBL GEMs Bdellovibrio bacteriovorus R0, a genome-scale metabolic model of Bdellovibrio bacteriovorus R0. It holds 4 reactions and 5 genes.
The model file names no subsystems; reactions are grouped by the subsystem or pathway that their identifiers have in BiGG, VMH, KEGG or MetaCyc, so a group may be only a fragment of its pathway.

1. Methylglyoxal synthase (MGSA), EC 4.2.3.3
   Dihydroxyacetone phosphate → Methylglyoxal + Phosphate  (cytosol)
   Genes: WP_081111779.1 (can also be spontaneous)

2. Aldose reductase (methylglyoxal) (ALR2), EC 1.1.1.-
   H+ + Methylglyoxal + NADPH → Acetol + NADP+  (cytosol)
   Genes: WP_061833871.1

3. Lactoylglutathione lyase (LGTHL), EC 4.4.1.5
   Reduced glutathione + Methylglyoxal → (R)-S-Lactoylglutathione  (cytosol)
   Genes: WP_081111744.1

4. Hydroxyacylglutathione hydrolase (GLYOX), EC 3.1.2.6
   H2O + (R)-S-Lactoylglutathione → Reduced glutathione + H+ + D-Lactate  (cytosol)
   Genes: WP_061835072.1 or WP_061835580.1